UTP and CTP de novo biosynthesis in an organism or community that the file does not name
Subsystem of GCA_003479805.1 (dienerlab/2026_strain_course), a genome-scale metabolic model of an organism or community that the file does not name. It holds 17 reactions and 2 genes.

1. ATP:2'-deoxy-5-hydroxymethylcytidine-5'-diphosphate phosphotransferase (rxn00107_c0), EC 2.7.4.6
   ATP + 2'-Deoxy-5-hydroxymethylcytidine-5'-diphosphate <-> ADP + 2'-Deoxy-5-hydroxymethylcytidine-5'-triphosphate  (cytosol)
   KEGG R00139; MetaNetX MNXR106405

2. ATP:UDP phosphotransferase (rxn00117_c0), EC 2.7.4.6
   ATP + UDP <-> ADP + UTP  (cytosol)
   KEGG R00156; MetaNetX MNXR101935

3. UTP:ammonia ligase(ADP-forming) (rxn00410_c0), EC 6.3.4.2
   ATP + NH3 + UTP -> Phosphate + 2 H+ + ADP + CTP  (cytosol)
   Genes: QUHV01000005_1_25
   KEGG R00571; MetaNetX MNXR96944

4. ATP:CDP phosphotransferase (rxn00409_c0), EC 2.7.4.6
   ATP + CDP <-> ADP + CTP  (cytosol)
   KEGG R00570; MetaNetX MNXR101936

5. UTP:L-glutamine amido-ligase (ADP-forming) (rxn00412_c0), EC 6.3.4.2
   H2O + ATP + L-Glutamine + UTP -> Phosphate + 2 H+ + ADP + L-Glutamate + CTP  (cytosol)
   Genes: QUHV01000005_1_25
   KEGG R00573; MetaNetX MNXR96945

6. ATP:UMP phosphotransferase (rxn00119_c0), EC 2.7.4.22, 2.7.4.14
   H+ + ATP + UMP <-> ADP + UDP  (cytosol)
   Genes: QUHV01000007_1_87
   KEGG R00158; MetaNetX MNXR105118

7. ATP:GDP phosphotransferase (rxn00237_c0), EC 2.7.4.6
   ATP + GDP <-> ADP + GTP  (cytosol)
   KEGG R00330; MetaNetX MNXR96119

8. ATP:nucleoside-diphosphate phosphotransferase (rxn00238_c0), EC 2.7.4.6
   ATP + NDP <-> ADP + NTP  (cytosol)
   KEGG R00331; MetaNetX MNXR106478

9. ATP:CMP phosphotransferase (rxn00364_c0), EC 2.7.4.22, 2.7.4.14
   H+ + ATP + CMP -> ADP + CDP  (cytosol)
   Genes: QUHV01000007_1_87
   KEGG R00512; MetaNetX MNXR97047

10. ATP:IDP phosphotransferase (rxn00515_c0), EC 2.7.4.6
   ATP + IDP <-> ADP + ITP  (cytosol)
   KEGG R00722; MetaNetX MNXR101941

11. ATP:dADP phosphotransferase (rxn00839_c0), EC 2.7.4.6
   ATP + dADP <-> ADP + dATP  (cytosol)
   KEGG R01137; MetaNetX MNXR101940

12. ATP:dCMP phosphotransferase (rxn01219_c0), EC 2.7.4.22, 2.7.4.14
   H+ + ATP + dCMP <-> ADP + dCDP  (cytosol)
   Genes: QUHV01000007_1_87
   KEGG R01665; MetaNetX MNXR97053

13. ATP:dCDP phosphotransferase (rxn01673_c0), EC 2.7.4.6
   ATP + dCDP <-> ADP + dCTP  (cytosol)
   KEGG R02326; MetaNetX MNXR101939

14. ATP:dGDP phosphotransferase (rxn01353_c0), EC 2.7.4.6
   ATP + dGDP <-> ADP + dGTP  (cytosol)
   KEGG R01857; MetaNetX MNXR96118

15. ATP:dTDP phosphotransferase (rxn01512_c0), EC 2.7.4.6
   ATP + dTDP <-> ADP + TTP  (cytosol)
   KEGG R02093; MetaNetX MNXR101937

16. ATP:dUDP phosphotransferase (rxn01678_c0), EC 2.7.4.6
   ATP + dUDP <-> ADP + dUTP  (cytosol)
   KEGG R02331; MetaNetX MNXR101938

17. ATP:dIDP phosphotransferase (rxn02517_c0), EC 2.7.4.6
   ATP + dIDP <-> ADP + dITP  (cytosol)
   KEGG R03530; MetaNetX MNXR101934